One subsystem of Path2Models BMID000000142212, a genome-scale metabolic model of Staphylococcus aureus subsp. aureus 11819-97: 26 reactions and 22 genes.
The model assigns no subsystems; reactions are grouped by the KEGG pathway of their KEGG reaction, so a group may be only a fragment of its pathway. Arrows are two-way because the pipeline did not curate directions.

1. 5-phosphoribosylamine:diphosphate phospho-alpha-D-ribosyltransferase (glutamate-amidating), EC 2.4.2.14
   H2O + L-glutamine zwitterion + 5-phosphoribosyl diphosphate <=> diphosphate(3-) + 5-phosphonato-D-ribosylaminium(1-) + L-glutamate  (intracellular)
   Genes: MS7_1028
   KEGG R01072

2. hydrogen-carbonate:L-glutamine amido-ligase (ADP-forming, carbamate-phosphorylating), EC 6.3.5.5
   H2O + 2 ATP + L-glutamine zwitterion + bicarbonate <=> 2 H(+) + carbamoyl phosphate(2-) + 2 ADP + L-glutamate + phosphate  (intracellular)
   Genes: MS7_1159 or MS7_1160
   KEGG R00575

3. carbamoyl-phosphate:L-aspartate carbamoyltransferase, EC 2.1.3.2
   H(+) + N-carbamoyl-L-aspartate(2-) + phosphate <=> carbamoyl phosphate(2-) + L-aspartate(1-)  (intracellular)
   Genes: MS7_1157
   KEGG R01397

4. IMP:L-aspartate ligase (GDP-forming), EC 6.3.4.4
   H(+) + IMP(2-) + L-aspartate(1-) + GTP <=> 2 H(+) + GDP(2-) + N(6)-(1,2-dicarboxylatoethyl)-AMP(4-) + phosphate  (intracellular)
   Genes: MS7_0017
   KEGG R01135

5. N6-(1,2-dicarboxyethyl)AMP AMP-lyase (fumarate-forming), EC 4.3.2.2
   AMP + fumarate(2-) <=> N(6)-(1,2-dicarboxylatoethyl)-AMP(4-)  (intracellular)
   Genes: MS7_1943
   KEGG R01083

6. L-Asparagine amidohydrolase, EC 3.5.1.1, 3.5.1.38, 3.5.5.4
   NH4(+) + L-aspartate(1-) <=> L-asparagine zwitterion + H2O  (intracellular)
   Genes: MS7_1432
   KEGG R00485

7. L-aspartate:ammonia ligase (AMP-forming), EC 6.3.1.1, 6.3.5.4
   H(+) + diphosphate(3-) + AMP + L-asparagine zwitterion <=> NH4(+) + ATP + L-aspartate(1-)  (intracellular)
   Genes: MS7_1432
   KEGG R00483

8. L-Citrulline:L-aspartate ligase (AMP-forming), EC 6.3.4.5
   H(+) + diphosphate(3-) + AMP + (N(omega)-L-arginino)succinate(1-) <=> L-citrulline zwitterion + ATP + L-aspartate(1-)  (intracellular)
   Genes: MS7_0916
   KEGG R01954

9. L-aspartate:L-glutamine amido-ligase (AMP-forming), EC 6.3.5.4
   H2O + ATP + L-glutamine zwitterion + L-aspartate(1-) <=> H(+) + diphosphate(3-) + AMP + L-asparagine zwitterion + L-glutamate  (intracellular)
   Genes: MS7_1432 or MS7_0445 or MS7_0446
   KEGG R00578

10. L-Glutamate:NADP+ oxidoreductase (transaminating), EC 1.4.1.13
   H(+) + 2-oxoglutarate + L-glutamine zwitterion + NADPH <=> NADP(+) + 2 L-glutamate  (intracellular)
   Genes: MS7_0445 or MS7_0446 or MS7_0913
   KEGG R00114

11. L-glutamate:NAD+ oxidoreductase (transaminating), EC 1.4.1.14
   H(+) + NADH(2-) + 2-oxoglutarate + L-glutamine zwitterion <=> NAD(+) + 2 L-glutamate  (intracellular)
   Genes: MS7_0445 or MS7_0446 or MS7_0913
   KEGG R00093

12. L-glutamate:NAD+ oxidoreductase (deaminating), EC 1.4.1.2, 1.4.1.3, 1.4.1.4
   H2O + NAD(+) + L-glutamate <=> H(+) + NADH(2-) + NH4(+) + 2-oxoglutarate  (intracellular)
   Genes: MS7_0913 or MS7_0445 or MS7_0446
   KEGG R00243

13. 4-aminobutanoate:2-oxoglutarate aminotransferase, EC 2.6.1.19
   4-oxobutanoate + L-glutamate <=> 4-aminobutanoate + 2-oxoglutarate  (intracellular)
   Genes: MS7_2609
   KEGG R01648

14. 4-aminobutyrate transaminase (pyruvate dependent), EC 2.6.1.-, 2.6.1.96
   4-oxobutanoate + L-alanine zwitterion <=> 4-aminobutanoate + pyruvate  (intracellular)
   Genes: MS7_2609
   KEGG R10178

15. L-Alanine:NAD+ oxidoreductase (deaminating), EC 1.4.1.1
   H2O + L-alanine zwitterion + NAD(+) <=> H(+) + NADH(2-) + NH4(+) + pyruvate  (intracellular)
   Genes: MS7_1395 or MS7_1715
   KEGG R00396

16. (S)-1-pyrroline-5-carboxylate:NAD+ oxidoreductase, EC 1.5.1.-, 1.5.1.12
   2 H2O + (S)-1-pyrroline-5-carboxylate + NAD(+) <=> H(+) + NADH(2-) + L-glutamate  (intracellular)
   Genes: MS7_2561
   KEGG R00707

17. L-Glutamate:ammonia ligase (ADP-forming), EC 6.3.1.2
   H(+) + L-glutamine zwitterion + ADP + phosphate <=> NH4(+) + ATP + L-glutamate  (intracellular)
   Genes: MS7_1266
   KEGG R00253

18. (S)-1-pyrroline-5-carboxylate:NADP+ oxidoreductase, EC 1.5.1.12
   2 H2O + (S)-1-pyrroline-5-carboxylate + NADP(+) <=> H(+) + NADPH + L-glutamate  (intracellular)
   Genes: MS7_2561
   KEGG R00708

19. L-glutamine:D-fructose-6-phosphate isomerase (deaminating), EC 2.6.1.16
   L-glutamine zwitterion + beta-D-fructofuranose 6-phosphate(2-) <=> 2-ammonio-2-deoxy-D-glucopyranose 6-phosphate(1-) + L-glutamate  (intracellular)
   Genes: MS7_2170 or MS7_0559 or MS7_2220
   KEGG R00768

20. L-Glutamine amidohydrolase, EC 1.4.1.13, 1.4.7.1, 3.5.1.2, 3.5.1.38, 4.3.3.6, 6.3.5.4, 6.3.5.5
   H2O + L-glutamine zwitterion <=> NH4(+) + L-glutamate  (intracellular)
   Genes: MS7_1266
   KEGG R00256

21. L-Glutamate:NADP+ oxidoreductase (deaminating), EC 1.4.1.13, 1.4.1.2, 1.4.1.3, 1.4.1.4
   H2O + NADP(+) + L-glutamate <=> H(+) + NH4(+) + 2-oxoglutarate + NADPH  (intracellular)
   Genes: MS7_0445 or MS7_0446 or MS7_0913
   KEGG R00248

22. L-Alanine:2-oxoglutarate aminotransferase, EC 2.6.1.2
   pyruvate + L-glutamate <=> 2-oxoglutarate + L-alanine zwitterion  (intracellular)
   Genes: MS7_1395 or MS7_1715
   KEGG R00258

23. L-Alanine:glyoxylate aminotransferase, EC 2.6.1.44
   pyruvate + glycine <=> L-alanine zwitterion + glyoxylate  (intracellular)
   Genes: MS7_1395 or MS7_1715
   KEGG R00369

24. L-alanine:oxaloacetate aminotransferase, EC 2.6.1.12
   pyruvate + L-aspartate(1-) <=> L-alanine zwitterion + oxaloacetate  (intracellular)
   Genes: MS7_1395 or MS7_1715
   KEGG R00400

25. Carbon-dioxide:ammonia ligase (ADP-forming,carbamate-phosphorylating), EC 6.3.4.16
   3 H(+) + carbamoyl phosphate(2-) + 2 ADP + phosphate <=> CO(2) + NH4(+) + H2O + 2 ATP  (intracellular)
   Genes: MS7_1125 or MS7_2637
   KEGG R00149

26. 2-(Nomega-L-arginino)succinate arginine-lyase (fumarate-forming), EC 4.3.2.1
   L-argininium(1+) + fumarate(2-) <=> (N(omega)-L-arginino)succinate(1-)  (intracellular)
   Genes: MS7_0915
   KEGG R01086

Genes: MS7_1028, MS7_1943, MS7_0017, MS7_1159, MS7_1160, MS7_1157, MS7_1432, MS7_0916, MS7_0915, MS7_1395, MS7_1715, MS7_0445, MS7_0446, MS7_0913, MS7_2609, MS7_1266, MS7_2561, MS7_2170, MS7_0559, MS7_2220, MS7_1125, MS7_2637

Subsystem: Alanine, aspartate and glutamate metabolism